# Cardiolipin Biosynthesis CL(i-13:0/a-25:0/i-17:0/i-16:0) (SMP0056768, PW057686)

Organism: Homo sapiens
Category: Metabolite Pathway / Disease

## Summary
Cardiolipin (CL) is an important component of the inner mitochondrial membrane where it constitutes about 20% of the total lipid composition. It is essential for the optimal function of numerous enzymes that are involved in mitochondrial energy metabolism. (Wikipedia) Cardiolipin biosynthesis occurs mainly in the mitochondria, but there also exists an alternative synthesis route for CDP-diacylglycerol that takes place in the endoplasmic reticulum. This second route may supplement this pathway. All membrane-localized enzymes are coloured dark green in the image. First, dihydroxyacetone phosphate (or glycerone phosphate) from glycolysis is used by the cytosolic enzyme glycerol-3-phosphate dehydrogenase [NAD(+)] to synthesize sn-glycerol 3-phosphate. Second, the mitochondrial outer membrane enzyme glycerol-3-phosphate acyltransferase esterifies an acyl-group to the sn-1 position of sn-glycerol 3-phosphate to form 1-acyl-sn-glycerol 3-phosphate (lysophosphatidic acid or LPA). Third, the enzyme 1-acyl-sn-glycerol-3-phosphate acyltransferase converts LPA into phosphatidic acid (PA or 1,2-diacyl-sn-glycerol 3-phosphate) by esterifying an acyl-group to the sn-2 position of the glycerol backbone. PA is then transferred to the inner mitochondrial membrane to continue cardiolipin synthesis. Fourth, magnesium-dependent phosphatidate cytidylyltransferase catalyzes the conversion of PA into CDP-diacylglycerol. Fifth, CDP-diacylglycerol--glycerol-3-phosphate 3-phosphatidyltransferase synthesizes phosphatidylglycerophosphate (PGP). Sixth, phosphatidylglycerophosphatase and protein-tyrosine phosphatase dephosphorylates PGP to form phosphatidylglycerol (PG). Last, cardiolipin synthase catalyzes the synthesis of cardiolipin by transferring a phosphatidyl group from a second CDP-diacylglycerol to PG. It requires a divalent metal cation cofactor. Newly synthesized cardiolipins undergo remodeling, a process carried out by the enzyme tafazzin. A mutated tafazzin gene disrupts this post-synthetic remodeling and causes Barth syndrome (BTHS), an X-linked human disease (PMID: 16973164). BTHS patients seem to lack acyl specificity and consequently, many potential cardiolipin species can exist (PMID: 16226238).

## Proteins
Phosphatidate cytidylyltransferase 2 (CDS2, O95674); Cardiolipin synthase (CRLS1, Q9UJA2); CDP-diacylglycerol--glycerol-3-phosphate 3-phosphatidyltransferase, mitochondrial (PGS1, Q32NB8); Glycerol-3-phosphate acyltransferase 1, mitochondrial (GPAM, Q9HCL2); Glycerol-3-phosphate dehydrogenase [NAD(+)], cytoplasmic (GPD1, P21695); Phosphatidylglycerophosphatase and protein-tyrosine phosphatase 1 (PTPMT1, Q8WUK0); 1-acyl-sn-glycerol-3-phosphate acyltransferase epsilon (AGPAT5, Q9NUQ2)

## Metabolites
Anteisopentacosanoyl-CoA; CDP-DG(i-13:0/a-25:0); CDP-DG(i-17:0/i-16:0); CL(i-13:0/a-25:0/i-17:0/i-16:0); Coenzyme A; Cytidine monophosphate; Cytidine triphosphate; Dihydroxyacetone phosphate; Glycerol 3-phosphate; Hydrogen Ion; Isotridecanoyl-CoA; LPA(i-13:0/0:0); NAD; NADH; PA(i-13:0/a-25:0); PG(i-13:0/a-25:0); PGP(i-13:0/a-25:0); Phosphate; Pyrophosphate; Water

## Reactions
1. NADH + Dihydroxyacetone phosphate + Hydrogen Ion => NAD + Glycerol 3-phosphate; enzyme: Glycerol-3-phosphate dehydrogenase [NAD(+)], cytoplasmic (GPD1)
2. Isotridecanoyl-CoA + Glycerol 3-phosphate => Coenzyme A + LPA(i-13:0/0:0); enzyme: Glycerol-3-phosphate acyltransferase 1, mitochondrial (GPAM)
3. LPA(i-13:0/0:0) + Anteisopentacosanoyl-CoA => Coenzyme A + PA(i-13:0/a-25:0); enzyme: 1-acyl-sn-glycerol-3-phosphate acyltransferase epsilon (AGPAT5)
4. Cytidine triphosphate + PA(i-13:0/a-25:0) => CDP-DG(i-13:0/a-25:0) + Pyrophosphate; enzyme: Phosphatidate cytidylyltransferase 2 (CDS2); EC 2.7.7.41
5. CDP-DG(i-13:0/a-25:0) + Glycerol 3-phosphate => Cytidine monophosphate + PGP(i-13:0/a-25:0); enzyme: CDP-diacylglycerol--glycerol-3-phosphate 3-phosphatidyltransferase, mitochondrial (PGS1); EC 2.7.8.5
6. Water + PGP(i-13:0/a-25:0) => PG(i-13:0/a-25:0) + Phosphate; enzyme: Phosphatidylglycerophosphatase and protein-tyrosine phosphatase 1 (PTPMT1)
7. CDP-DG(i-17:0/i-16:0) + PG(i-13:0/a-25:0) => Cytidine monophosphate + CL(i-13:0/a-25:0/i-17:0/i-16:0); enzyme: Cardiolipin synthase (CRLS1)

## Linked pathways
Glycolysis via Dihydroxyacetone phosphate

## References
PMID 16678169, PMID 21173190, PMID 22409430, PMID 18238778, PMID 16460752, PMID 24549054, PMID 7772607, PMID 14702039, PMID 17974005